Ubiquinone and other terpenoid-quinone biosynthesis in Cutibacterium acnes HL096PA3
Subsystem of AGORA2 Cutibacterium acnes HL096PA3, a genome-scale metabolic model of Cutibacterium acnes HL096PA3, version 2.01. It holds 20 reactions and 9 genes.

1. S-adenosylmethione:2-demthylmenaquinole methyltransferase (menaquinone 8), EC 2.1.1.163
   2-Demethylmenaquinol 8 + S-Adenosyl-L-methionine -> S-Adenosyl-L-homocysteine + H+ + Menaquinol 8  (cytosol)
   MetaNetX MNXR710

2. S-adenosylmethione:2-demthylmenaquinone methyltransferase (menaquinone 8)
   2-Demethylmenaquinone 8 + S-Adenosyl-L-methionine <-> S-Adenosyl-L-homocysteine + H+ + Menaquinone 8  (cytosol)
   Genes: 765057.3.2305.peg
   MetaNetX MNXR68360

3. Chorismate pyruvate lyase, EC 4.1.3.40
   chorismate -> 4-hydroxybenzoate + Pyruvate  (cytosol)
   MetaNetX MNXR1161

4. Hydroxybenzoate octaprenyltransferase, EC 2.5.1.39
   4-hydroxybenzoate + all-trans-Octaprenyl diphosphate -> 3-Octaprenyl-4-hydroxybenzoate + Diphosphate  (cytosol)
   MetaNetX MNXR55621

5. Octaprenyl-hydroxybenzoate decarboxylase, EC 4.1.1.-
   3-Octaprenyl-4-hydroxybenzoate + H+ -> 2-Octaprenylphenol + CO2  (cytosol)
   MetaNetX MNXR3978

6. 2-Octaprenylphenol hydroxylase (anaerobic)
   2-Octaprenylphenol + 2 ATP + 3 H2O + NAD+ -> 2-Octaprenyl-6-hydroxyphenol + 2 ADP + 3 H+ + NADH + 2 phosphate  (cytosol)
   MetaNetX MNXR3981

7. 2-octaprenyl-6-hydroxyphenol methylase, EC 2.1.1.222, 2.1.1.64
   2-Octaprenyl-6-hydroxyphenol + S-Adenosyl-L-methionine -> 2-Octaprenyl-6-methoxyphenol + S-Adenosyl-L-homocysteine + H+  (cytosol)
   MetaNetX MNXR3953

8. 2-octaprenyl-6-methoxyphenol hydroxylase (anaerobic), EC 1.14.13.-
   2-Octaprenyl-6-methoxyphenol + 2 ATP + 3 H2O + NAD+ -> 2-Octaprenyl-6-methoxy-1,4-benzoquinol + 2 ADP + 3 H+ + NADH + 2 phosphate  (cytosol)

9. 2-Octaprenyl-6-methoxy-benzoquinol methylase, EC 2.1.1.201
   2-Octaprenyl-6-methoxy-1,4-benzoquinol + S-Adenosyl-L-methionine -> 2-Octaprenyl-3-methyl-6-methoxy- 1,4-benzoquinol + S-Adenosyl-L-homocysteine + H+  (cytosol)
   MetaNetX MNXR69584

10. 2-Octaprenyl-3-methyl-6-methoxy-1,4-benzoquinol hydroxylase (anaerobic), EC 1.14.13.-
   2-Octaprenyl-3-methyl-6-methoxy- 1,4-benzoquinol + 2 ATP + 3 H2O + NAD+ -> 2-Octaprenyl-3-methyl-5-hydroxy-6-methoxy-1,4-benzoquinol + 2 ADP + 3 H+ + NADH + 2 phosphate  (cytosol)
   MetaNetX MNXR69587

11. 3-Dimethylubiquinonol 3-methyltransferase, EC 2.1.1.64
   2-Octaprenyl-3-methyl-5-hydroxy-6-methoxy-1,4-benzoquinol + S-Adenosyl-L-methionine -> S-Adenosyl-L-homocysteine + H+ + Ubiquinol-8  (cytosol)
   MetaNetX MNXR1632

12. isochorismate synthase, EC 5.4.99.6
   chorismate <-> Isochorismate  (cytosol)
   Genes: 765057.3.1211.peg
   MetaNetX MNXR3070

13. 2-succinyl-5-enolpyruvyl-6-hydroxy-3-cyclohexene-1-carboxylic-acid synthase, EC 2.2.1.9
   2-Oxoglutarate + H+ + Isochorismate -> 2-Succinyl-5-enolpyruvyl-6-hydroxy-3-cyclohexene-1-carboxylate + CO2  (cytosol)
   Genes: 765057.3.1212.peg
   MetaNetX MNXR57284

14. 2-succinyl-6-hydroxy-2,4-cyclohexadiene-1-carboxylate synthase, EC 4.2.99.20
   2-Succinyl-5-enolpyruvyl-6-hydroxy-3-cyclohexene-1-carboxylate -> 2-Succinyl-6-hydroxy-2,4-cyclohexadiene-1-carboxylate + Pyruvate  (cytosol)
   MetaNetX MNXR57288

15. O-succinylbenzoate-CoA synthase, EC 4.2.1.-
   2-Succinyl-6-hydroxy-2,4-cyclohexadiene-1-carboxylate -> H2O + o-Succinylbenzoate  (cytosol)
   Genes: 765057.3.1213.peg
   MetaNetX MNXR4945

16. o-succinylbenzoate-CoA ligase, EC 6.2.1.26
   ATP + CoA + o-Succinylbenzoate -> AMP + Diphosphate + O-Succinylbenzoyl-CoA  (cytosol)
   Genes: 765057.3.1209.peg
   MetaNetX MNXR4944

17. 1,4-dihydroxy-2-naphthoyl-CoA synthase
   H+ + O-Succinylbenzoyl-CoA -> 1,4-Dihydroxy-2-naphthoyl-CoA + H2O  (cytosol)
   Genes: HMPREF9337_RS05830

18. 1,4-dihydroxy-2-naphthoyl-CoA hydrolase
   1,4-Dihydroxy-2-naphthoyl-CoA + H2O -> CoA + 1,4-Dihydroxy-2-naphthoate + H+  (cytosol)
   Genes: 765057.3.1333.peg

19. 1,4-dihydroxy-2-naphthoate octaprenyltransferase
   1,4-Dihydroxy-2-naphthoate + all-trans-Octaprenyl diphosphate -> 2-Demethylmenaquinone 8 + CO2 + H+ + Diphosphate  (cytosol)
   Genes: 765057.3.2297.peg

20. naphthoate synthase, EC 4.1.3.36
   O-Succinylbenzoyl-CoA -> CoA + 1,4-Dihydroxy-2-naphthoate  (cytosol)
   Genes: 765057.3.1208.peg
   MetaNetX MNXR3857